Cardiolipin Biosynthesis CL(10:0/10:0/15:0/25:0) (SMP0596923)

Organism: Rattus norvegicus
Category: Metabolite Pathway / Metabolic
Propagated by homology from SMP0175442

Description
Cardiolipin (CL) is an important component of the inner mitochondrial membrane where it constitutes about 20% of the total lipid composition. It is essential for the optimal function of numerous enzymes that are involved in mitochondrial energy metabolism (Wikipedia). Cardiolipin biosynthesis occurs mainly in the mitochondria, but there also exists an alternative synthesis route for CDP-diacylglycerol that takes place in the endoplasmic reticulum. This second route may supplement this pathway. All membrane-localized enzymes are coloured dark green in the image. First, dihydroxyacetone phosphate (or glycerone phosphate) from glycolysis is used by the cytosolic enzyme glycerol-3-phosphate dehydrogenase [NAD(+)] to synthesize sn-glycerol 3-phosphate. Second, the mitochondrial outer membrane enzyme glycerol-3-phosphate acyltransferase esterifies an acyl-group to the sn-1 position of sn-glycerol 3-phosphate to form 1-acyl-sn-glycerol 3-phosphate (lysophosphatidic acid or LPA). Third, the enzyme 1-acyl-sn-glycerol-3-phosphate acyltransferase converts LPA into phosphatidic acid (PA or 1,2-diacyl-sn-glycerol 3-phosphate) by esterifying an acyl-group to the sn-2 position of the glycerol backbone. PA is then transferred to the inner mitochondrial membrane to continue cardiolipin synthesis. Fourth, magnesium-dependent phosphatidate cytidylyltransferase catalyzes the conversion of PA into CDP-diacylglycerol. Fifth, CDP-diacylglycerol--glycerol-3-phosphate 3-phosphatidyltransferase synthesizes phosphatidylglycerophosphate (PGP). Sixth, phosphatidylglycerophosphatase and protein-tyrosine phosphatase dephosphorylates PGP to form phosphatidylglycerol (PG). Last, cardiolipin synthase catalyzes the synthesis of cardiolipin by transferring a phosphatidyl group from a second CDP-diacylglycerol to PG. It requires a divalent metal cation cofactor.

References
PMID 15057822, PMID 22673903, PMID 15489334, PMID 15632090